One subsystem of bin51.fa_assembly.RAST.mdl (vicru93/Community-scale-metabolic-modelling-in-AD), a genome-scale metabolic model of an organism or community that the file does not name: 4 reactions and 8 genes.
The model file names no subsystems; reactions are grouped by the subsystem or pathway that their identifiers have in BiGG, VMH, KEGG or MetaCyc, so a group may be only a fragment of its pathway.

1. D-Fructose 1-phosphate D-glyceraldehyde-3-phosphate-lyase, EC 4.1.2.13
   D-fructose-1-phosphate ⇌ Glycerone-phosphate + D-Glyceraldehyde  (cytosol)
   Genes: bin51.fa_assembly.RAST.CDS.2164_mRNA and bin51.fa_assembly.RAST.CDS.2164
   Rhea 30854, 30852; KEGG R02568; MetaNetX MNXR99460, MNXR140842

2. D-Mannose 6-phosphate 1,6-phosphomutase, EC 5.4.2.8
   D-mannose-6-phosphate ⇌ D-Mannose1-phosphate  (cytosol)
   Genes: bin51.fa_assembly.RAST.CDS.383_mRNA and bin51.fa_assembly.RAST.CDS.383
   Rhea 11143; KEGG R01818; MetaNetX MNXR138640, MNXR101729

3. GTP:alpha-D-mannose-1-phosphate guanylyltransferase, EC 2.7.7.13
   GTP + D-Mannose1-phosphate → PPi + GDP-mannose  (cytosol)
   Genes: bin51.fa_assembly.RAST.CDS.3138 and bin51.fa_assembly.RAST.CDS.4083_mRNA and bin51.fa_assembly.RAST.CDS.3138_mRNA and bin51.fa_assembly.RAST.CDS.4083
   Rhea 15232; KEGG R00885; MetaNetX MNXR101375, MNXR138572

4. GDP:D-mannose-1-phosphate guanylyltransferase, EC 2.7.7.22
   GDP + D-Mannose1-phosphate → Phosphate + GDP-mannose  (cytosol)
   Genes: bin51.fa_assembly.RAST.CDS.3138 and bin51.fa_assembly.RAST.CDS.4083_mRNA and bin51.fa_assembly.RAST.CDS.3138_mRNA and bin51.fa_assembly.RAST.CDS.4083
   Rhea 12908; KEGG R00883; MetaNetX MNXR101376, MNXR138573

Genes: bin51.fa_assembly.RAST.CDS.3138, bin51.fa_assembly.RAST.CDS.4083_mRNA, bin51.fa_assembly.RAST.CDS.3138_mRNA, bin51.fa_assembly.RAST.CDS.4083, bin51.fa_assembly.RAST.CDS.2164_mRNA, bin51.fa_assembly.RAST.CDS.2164, bin51.fa_assembly.RAST.CDS.383_mRNA, bin51.fa_assembly.RAST.CDS.383

Subsystem: Fructose and mannose metabolism